Pyruvate metabolism in Staphylococcus haemolyticus
Subsystem of 1283.980 (emmamglass/PATHGENN), a genome-scale metabolic model of Staphylococcus haemolyticus. It holds 14 reactions and 23 genes.
The model file names no subsystems; reactions are grouped by the subsystem or pathway that their identifiers have in BiGG, VMH, KEGG or MetaCyc, so a group may be only a fragment of its pathway.
Gene identifiers with a prefix, such as cohn:KCTCHS21_57290, appear to be sequence matches in KEGG and can belong to other species.

1. (R)-S-Lactoylglutathione methylglyoxal-lyase (isomerizing) (rxn38132_c), EC 4.4.1.5
   (R)-S-Lactoylglutathione <-> 2-Oxopropanal + GSH  (cytosol)
   Genes: cohn:KCTCHS21_57290 or bsol:FSW04_24995 or bcq:BCQ_2088

2. Glyoxalase Ii (rxn33079_c), EC 3.1.2.6
   H2O + (R)-S-Lactoylglutathione <-> D-Lactate + GSH + H+  (cytosol)
   Genes: rhk:Kim5_PD00112 or myg:ASO20_01050 or cmiu:B1H56_04040 or phx:KGNDJEFE_00345 or dji:CH75_05845 or sha:SH1371

3. D-Lactate Dehydrogenase (rxn34235_c), EC 1.1.1.28
   NAD + D-Lactate <-> NADH + Pyruvate + H+  (cytosol)
   Genes: sha:SH0493 or sha:SH0545

4. Pyruvate:oxygen 2-oxidoreductase (phosphorylating) (rxn00152_c), EC 1.2.3.3
   O2 + Phosphate + Pyruvate + H+ -> Acetylphosphate + CO2 + H2O2  (cytosol)
   Genes: shh:ShL2_00415

5. Acylphosphatase (rxn34196_c), EC 3.6.1.7
   H2O + Acetylphosphate -> Phosphate + Acetate + H+  (cytosol)
   Genes: sha:SH1507

6. ATP:acetate adenylyltransferase (rxn32413_c), EC 6.2.1.1
   ATP + Acetate -> Acetyl adenylate + PPi  (cytosol)
   Genes: sha:SH0436 or shh:ShL2_01077 or lok:Loa_02491

7. Acetyl Adenylate:Coa Acetyltransferase (rxn33484_c), EC 6.2.1.1
   CoA + Acetyl adenylate <-> AMP + Acetyl-CoA + H+  (cytosol)
   Genes: sha:SH0436 or shh:ShL2_01077 or lok:Loa_02491

8. Ppdk (rxn20655_c), EC 2.7.9.1
   ATP + Phosphate + Pyruvate -> PPi + AMP + Phosphoenolpyruvate + 2 H+  (cytosol)
   Genes: shh:ShL2_00346

9. NTP:pyruvate O2-phosphotransferase (rxn01667_c), EC 2.7.1.40
   NTP + Pyruvate <-> NDP + Phosphoenolpyruvate + H+  (cytosol)
   Genes: sha:SH1227

10. 'malic' enzyme (rxn37872_c), EC 1.1.1.38, 1.1.1.39
   NAD + L-Malate <-> NADH + CO2 + Pyruvate  (cytosol)
   Genes: shh:ShL2_01108

11. Aldehyde Dehydrogenase (rxn38862_c), EC 1.2.1.22, 1.2.1.23, 1.2.1.3
   H2O + NAD + 2-Oxopropanal <-> NADH + Pyruvate + 2 H+  (cytosol)
   Genes: sha:SH0552

12. (R)-Lactate Hydro-Lyase (rxn08659_c), EC 4.2.1.130
   H2O + 2-Oxopropanal -> H+ + D-Lactate  (cytosol)
   Genes: amyc:CU254_23335

13. (S)-Malate:(acceptor) oxidoreductase (rxn00935_c), EC 1.1.5.4
   FAD + L-Malate <-> FADH2 + Oxaloacetate  (cytosol)
   Genes: shh:ShL2_00348 or shh:ShL2_00592

14. (S)-lactaldehyde:NAD+ oxidoreductase (rxn30087_c), EC 1.2.1.-, 1.2.1.21, 1.2.1.22
   L-Lactaldehyde + H2O + NAD <-> NADH + 2 H+ + L-Lactate  (cytosol)
   Genes: sha:SH0552